One subsystem of EMBL GEMs Anaerostipes hadrus BPB5, a genome-scale metabolic model of Anaerostipes hadrus BPB5: 19 reactions and 32 genes.
The model file names no subsystems; reactions are grouped by the subsystem or pathway that their identifiers have in BiGG, VMH, KEGG or MetaCyc, so a group may be only a fragment of its pathway.

- D-Glycerate 2-phosphate ⇌ H2O + Phosphoenolpyruvate in the cytosol. Enolase (EC 4.2.1.11), encoded by eno [WP_009265085_1] or WP_015530296.1.
- ADP + H+ + Phosphoenolpyruvate → ATP + Pyruvate in the cytosol. Pyruvate kinase (EC 2.7.1.40), encoded by WP_008391641.1 or WP_077326433.1.
- L-Lactate + NAD+ ⇌ H+ + NADH + Pyruvate in the cytosol. L-lactate dehydrogenase (EC 1.1.1.27), encoded by RBI15_RS09795 [WP_009264024_1].
- Beta D glucose 6 phosphate ⇌ D-Fructose 6-phosphate in the cytosol. Glucose 6 phosphate isomerase (EC 5.3.1.9), encoded by WP_077326176.1.
- ATP + D-Fructose 6-phosphate → ADP + D-Fructose 1,6-bisphosphate + H+ in the cytosol. Phosphofructokinase (EC 2.7.1.11), encoded by WP_008392283.1 or pfkA [WP_009265852_1].
- D-Fructose 1,6-bisphosphate ⇌ Dihydroxyacetone phosphate + Glyceraldehyde 3-phosphate in the cytosol. Fructose-bisphosphate aldolase (EC 4.1.2.13), encoded by RBI15_RS13325 [WP_008393474_1] or WP_009203227.1 or RBI15_RS01155 [WP_055258933_1] or fba [WP_077326562_1].
- Dihydroxyacetone phosphate ⇌ Glyceraldehyde 3-phosphate in the cytosol. Triose-phosphate isomerase (EC 5.3.1.1), encoded by WP_008393503.1 or WP_077325113.1.
- Glyceraldehyde 3-phosphate + NAD+ + Phosphate ⇌ 3-Phospho-D-glyceroyl phosphate + H+ + NADH in the cytosol. Glyceraldehyde-3-phosphate dehydrogenase (EC 1.2.1.59), encoded by gap [WP_008393501_1].
- 3-Phospho-D-glycerate + ATP ⇌ 3-Phospho-D-glyceroyl phosphate + ADP in the cytosol. Phosphoglycerate kinase (EC 2.7.2.3), encoded by RBI15_RS05315 [WP_008393502_1].
- D-Fructose 1,6-bisphosphate + H2O → D-Fructose 6-phosphate + Phosphate in the cytosol. Fructose-bisphosphatase (EC 3.1.3.11), encoded by WP_055232345.1.
- D-Glucose 6-phosphate ⇌ D-Fructose 6-phosphate in the cytosol. Glucose-6-phosphate isomerase (EC 5.3.1.9), encoded by WP_077326176.1 or WP_077327809.1.
- D-Glycerate 2-phosphate ⇌ 3-Phospho-D-glycerate in the cytosol. Phosphoglycerate mutase (EC 5.4.2.12), encoded by RBI15_RS12480 [WP_008393294_1] or WP_009204633.1 or gpmI [WP_077325382_1] or WP_077326535.1.
- D-Glucose 6-phosphate + H2O → D-Glucose + Phosphate in the cytosol. Glucose-6-phosphate phosphatase (EC 3.1.3.9), encoded by WP_009265471.1.
- ATP + D-Glucose → ADP + D-Glucose 6-phosphate + H+ in the cytosol. Hexokinase (D-glucose:ATP) (EC 2.7.1.2), encoded by WP_022091272.1 or WP_077326180.1.
- Glycogen → Branching glycogen in the cytosol. 1,4-alpha-glucan branching enzyme (glycogen -> bglycogen) (EC 2.4.1.18), encoded by WP_077326923.1.
- Branching glycogen + Phosphate → D-Glucose 1-phosphate in the cytosol. Glycogen phosphorylase (EC 2.4.1.1), encoded by WP_077326927.1 or WP_077326953.1.
- ATP + D-Glucose 1-phosphate + H+ → ADPglucose + Diphosphate in the cytosol. Glucose-1-phosphate adenylyltransferase (EC 2.7.7.27), encoded by WP_008391584.1 or WP_077326925.1.
- ADPglucose → ADP + Glycogen + H+ in the cytosol. Glycogen synthase (ADPGlc) (EC 2.4.1.21), encoded by RBI15_RS10605 [WP_008391575_1] or WP_077325255.1.
- Glycogen + Phosphate → D-Glucose 1-phosphate in the cytosol. Glycogen phosphorylase, encoded by WP_077326923.1 or WP_077326927.1 or WP_077326953.1.

Genes: eno, WP_015530296.1, RBI15_RS13325, WP_009203227.1, RBI15_RS01155, fba, WP_055232345.1, WP_077326176.1, WP_009265471.1, gap, WP_077326923.1, WP_077326927.1, WP_077326953.1, RBI15_RS10605, WP_077325255.1, WP_008391584.1, WP_077326925.1, WP_022091272.1, WP_077326180.1, RBI15_RS09795, WP_008392283.1, pfkA, WP_077327809.1, RBI15_RS05315, RBI15_RS12480, WP_009204633.1, gpmI, WP_077326535.1, WP_008391641.1, WP_077326433.1, WP_008393503.1, WP_077325113.1

Subsystem: Glycolysis / Gluconeogenesis